One subsystem of 168.12 (emmamglass/PATHGENN), a genome-scale metabolic model of Treponema pallidum subsp. pertenue: 13 reactions and 7 genes.
The model file names no subsystems; reactions are grouped by the subsystem or pathway that their identifiers have in BiGG, VMH, KEGG or MetaCyc, so a group may be only a fragment of its pathway.
The model names genes by KEGG entries, such as ndp:E2C04_14660. These are probably homologs, not this organism's own genes.

reaction | equation | compartment | EC | gene rule | PMID
Urea-1-carboxylate amidohydrolase | Allophanate + H2O + 3 H+ => 2 CO2 + 2 NH3 | cytosol | 3.5.1.54 | ndp:E2C04_14660 | -
L-erythro-4-Hydroxyglutamate:2-oxoglutarate aminotransferase | (2S,4R)-2-amino-4-hydroxypentanedioate + 2-Oxoglutarate <=> (2R)-2-hydroxy-4-oxopentanedioate + L-Glutamate | cytosol | 2.6.1.1, 2.6.1.23 | tpu:TPADAL_0223 | -
Amino-Acid N-Acetyltransferase | Acetyl-CoA + L-Glutamate => CoA + N-Acetyl-L-glutamate + H+ | cytosol | 2.3.1.1 | sxi:SXIM_37120 | -
ATP-L-glutamate 5-phosphotransferase | ATP + L-Glutamate <=> ADP + L-Glutamyl 5-phosphate | cytosol | 2.7.2.11 | tpc:TPECDC2_0351 | -
Glutamate-5-Semialdehyde Dehydrogenase, Glyoxysome | L-Glutamyl 5-phosphate + NADPH + H+ => L-Glutamate5-semialdehyde + NADP + Phosphate | cytosol | 1.2.1.41 | tpc:TPECDC2_0350 | -
L-Glutamate-5-Semialdehyde:Nadp+ 5-Oxidoreductase (Phosphorylating) | NADP + Phosphate + L-Glutamate5-semialdehyde => NADPH + H+ + L-Glutamyl 5-phosphate | cytosol | 1.2.1.41 | - | -
4-Guanidinobutanamide amidohydrolase | 4-Guanidinobutanamide + H2O => 4-Guanidinobutanoate + NH3 | cytosol | 3.5.1.4 | vei:Veis_0353 | -
HPROa | trans-4-Hydroxy-L-proline + NAD <=> 3-Hydroxy-L-1-pyrroline-5-carboxylate + NADH + 2 H+ | cytosol | 1.5.1.2 | tpa:TP_0797 | -
L-hydroxyproline dehydrogenase (NADP) | NADP + trans-4-Hydroxy-L-proline <=> NADPH + 2 H+ + 3-Hydroxy-L-1-pyrroline-5-carboxylate | cytosol | 1.5.1.2 | tpa:TP_0797 | -
L-Arginine amidinohydrolase | L-Arginine + H2O => Ornithine + Urea | cytosol | 3.5.3.1 | - | -
L-Ornithine Ammonia-Lyase (Cyclizing; L-Proline-Forming) | Ornithine => L-Proline + NH3 | cytosol | 4.3.1.12 | - | -
1-pyrroline-5-carboxylate reductase | L-Proline + NADP <=> 1-Pyrroline-5-carboxylate + NADPH + 2 H+ | cytosol | 1.5.1.2 | tpa:TP_0797 | -
1-pyrroline-5-carboxylate reductase | NAD + L-Proline <=> NADH + 2 H+ + 1-Pyrroline-5-carboxylate | cytosol | 1.5.1.2 | tpa:TP_0797 | -

Genes: sxi:SXIM_37120, ndp:E2C04_14660, tpc:TPECDC2_0350, tpu:TPADAL_0223, vei:Veis_0353, tpc:TPECDC2_0351, tpa:TP_0797

Subsystem: Arginine and proline metabolism